Path2Models BMID000000140626: Phenylalanine, tyrosine and tryptophan biosynthesis
Organism: Ethanoligenens harbinense (strain DSM 18485 / JCM 12961 / CGMCC 1.5033 / YUAN-3)
31 reactions and 38 genes.
The model assigns no subsystems; reactions are grouped by the KEGG pathway of their KEGG reaction, so a group may be only a fragment of its pathway. Arrows are two-way because the pipeline did not curate directions.

1. L-serine hydro-lyase [adding 1-C-(indol-3-yl)glycerol 3-phosphate; L-tryptophan and glyceraldehyde-3-phosphate-forming], EC 4.2.1.20
   H2O + D-glyceraldehyde 3-phosphate + L-tryptophan zwitterion <-> L-serine + (1S,2R)-1-C-(indol-3-yl)glycerol 3-phosphate(2-)  (intracellular)
   Genes: Ethha_1325 or Ethha_1326 or MetaCyc_GIWT_1357_MONOMER or MetaCyc_GIWT_1358_MONOMER

2. (1S,2R)-1-C-(indol-3-yl)glycerol 3-phosphate D-glyceraldehyde-3-phosphate-lyase, EC 4.1.2.8, 4.2.1.20
   indole + D-glyceraldehyde 3-phosphate <-> (1S,2R)-1-C-(indol-3-yl)glycerol 3-phosphate(2-)  (intracellular)
   Genes: Ethha_1326 or MetaCyc_GIWT_1357_MONOMER or MetaCyc_GIWT_1358_MONOMER

3. 1-(2-Carboxyphenylamino)-1-deoxy-D-ribulose-5-phosphate carboxy-lyase(cyclizing), EC 4.1.1.48
   H(+) + 1-(2-carboxylatophenylamino)-1-deoxy-D-ribulose 5-phosphate(3-) <-> CO(2) + H2O + (1S,2R)-1-C-(indol-3-yl)glycerol 3-phosphate(2-)  (intracellular)
   Genes: Ethha_1323 or MetaCyc_GIWT_1355_MONOMER

4. prephenate hydro-lyase (decarboxylating; phenylpyruvate-forming), EC 1.3.1.12, 4.2.1.51, 4.2.1.91
   H(+) + prephenate <-> CO(2) + H2O + keto-phenylpyruvate  (intracellular)
   Genes: Ethha_2661 or MetaCyc_GIWT_2726_MONOMER

5. L-arogenate hydro-lyase (decarboxylating; L-phenylalanine-forming), EC 4.2.1.51, 4.2.1.91
   H(+) + L-arogenate(1-) <-> CO(2) + H2O + L-phenylalanine  (intracellular)
   Genes: Ethha_2661

6. Prephenate:NAD+ oxidoreductase(decarboxylating), EC 1.3.1.12, 1.3.1.43, 1.3.1.52
   prephenate + NAD(+) <-> NADH(2-) + CO(2) + 3-(4-hydroxyphenyl)pyruvate  (intracellular)
   Genes: Ethha_2657 or MetaCyc_GIWT_2722_MONOMER

7. L-tyrosine:2-oxoglutarate aminotransferase, EC 2.6.1.1, 2.6.1.5, 2.6.1.57, 2.6.1.9
   2-oxoglutarate + L-tyrosine zwitterion <-> 3-(4-hydroxyphenyl)pyruvate + L-glutamate  (intracellular)
   Genes: Ethha_1439 or Ethha_2246 or Ethha_2692 or MetaCyc_GIWT_244_MONOMER

8. Prephenate:NADP+ oxidoreductase(decarboxylating), EC 1.3.1.13, 1.3.1.43
   CO(2) + 3-(4-hydroxyphenyl)pyruvate + NADPH <-> NADP(+) + prephenate  (intracellular)
   Genes: Ethha_2657 or MetaCyc_GIWT_2722_MONOMER

9. Shikimate:NADP+ 3-oxidoreductase, EC 1.1.1.25, 1.1.1.282
   H(+) + NADPH + 3-Dehydroshikimate <-> NADP(+) + shikimate  (intracellular)
   Genes: Ethha_2653 or MetaCyc_GIWT_2718_MONOMER or MetaCyc_GIWT_2230_MONOMER

10. ATP:shikimate 3-phosphotransferase, EC 2.7.1.71
   H(+) + 3-phosphoshikimate + ADP <-> ATP + shikimate  (intracellular)
   Genes: Ethha_2654 or MetaCyc_GIWT_2719_MONOMER

11. Shikimate:pyrroloquinoline-quinone 3-oxidoreductase, EC 1.1.5.8, 1.1.99.25
   3-Dehydroshikimate + pyrroloquinoline quinol(3-) <-> pyrroloquinoline quinone + shikimate  (intracellular)
   Genes: Ethha_2653

12. shikimate:NAD+ 3-oxidoreductase, EC 1.1.1.-, 1.1.1.25, 1.1.1.282
   H(+) + NADH(2-) + 3-Dehydroshikimate <-> shikimate + NAD(+)  (intracellular)
   Genes: Ethha_2653

13. L-phenylalanine:NAD+ oxidoreductase (deaminating), EC 1.4.1.20, 1.4.1.9
   H2O + NAD(+) + L-phenylalanine <-> H(+) + NADH(2-) + NH4(+) + keto-phenylpyruvate  (intracellular)
   Genes: Ethha_1439 or Ethha_2246 or Ethha_2692

14. L-quinate:NAD+ 3-oxidoreductase, EC 1.1.1.24, 1.1.1.282
   H(+) + NADH(2-) + (-)-3-dehydroquinate <-> (-)-quinate + NAD(+)  (intracellular)
   Genes: MetaCyc_GIWT_2230_MONOMER

15. chorismate pyruvate-lyase (amino-accepting; anthranilate-forming), EC 4.1.3.27
   H(+) + anthranilate + H2O + pyruvate <-> NH4(+) + chorismate(2-)  (intracellular)
   Genes: Ethha_1320 or Ethha_1321

16. 5-O-(1-Carboxyvinyl)-3-phosphoshikimate phosphate-lyase (chorismate-forming), EC 4.2.3.5
   chorismate(2-) + phosphate <-> 5-O-(1-carboxylatovinyl)-3-phosphonatoshikimate  (intracellular)
   Genes: Ethha_2660 or MetaCyc_GIWT_2725_MONOMER

17. Phosphoenolpyruvate:3-phosphoshikimate 5-O-(1-carboxyvinyl)-transferase, EC 2.5.1.19
   3-phosphoshikimate + phosphoenolpyruvate <-> 5-O-(1-carboxylatovinyl)-3-phosphonatoshikimate + phosphate  (intracellular)
   Genes: Ethha_2659 or MetaCyc_GIWT_2724_MONOMER

18. Chorismate pyruvate-lyase (amino-accepting), EC 4.1.3.27
   H(+) + anthranilate + pyruvate + L-glutamate <-> chorismate(2-) + L-glutamine zwitterion  (intracellular)
   Genes: Ethha_1320 or Ethha_1321 or MetaCyc_GIWT_1353_MONOMER or MetaCyc_GIWT_1352_MONOMER

19. Chorismate pyruvatemutase, EC 5.4.99.5
   chorismate(2-) <-> prephenate  (intracellular)
   Genes: Ethha_2661 or Ethha_2768 or MetaCyc_GIWT_2721_MONOMER

20. L-Phenylalanine:oxygen oxidoreductase (deaminating), EC 1.4.3.2
   H2O + dioxygen + L-phenylalanine <-> NH4(+) + keto-phenylpyruvate + hydrogen peroxide  (intracellular)
   Genes: Ethha_1439 or Ethha_2246 or Ethha_2692

21. L-Tyrosine:oxygen oxidoreductase (deaminating), EC 1.4.3.2
   H(+) + H2O + dioxygen + L-tyrosine zwitterion <-> H(+) + NH4(+) + 3-(4-hydroxyphenyl)pyruvate + hydrogen peroxide  (intracellular)
   Genes: Ethha_1439 or Ethha_2246 or Ethha_2692

22. L-tyrosine:pyruvate aminotransferase, EC 2.6.1.58
   pyruvate + L-tyrosine zwitterion <-> 3-(4-hydroxyphenyl)pyruvate + L-alanine zwitterion  (intracellular)
   Genes: Ethha_1439 or Ethha_2246 or Ethha_2692

23. L-phenylalanine:pyruvate aminotransferase, EC 2.6.1.58
   pyruvate + L-phenylalanine <-> keto-phenylpyruvate + L-alanine zwitterion  (intracellular)
   Genes: Ethha_1439 or Ethha_2246 or Ethha_2692

24. L-Phenylalanine:2-oxoglutarate aminotransferase, EC 2.6.1.1, 2.6.1.24, 2.6.1.42, 2.6.1.5, 2.6.1.57, 2.6.1.58, 2.6.1.60, 2.6.1.7, 2.6.1.9
   2-oxoglutarate + L-phenylalanine <-> keto-phenylpyruvate + L-glutamate  (intracellular)
   Genes: Ethha_1439 or Ethha_2246 or Ethha_2692

25. L-serine hydro-lyase (adding indole; L-tryptophan-forming), EC 4.2.1.122, 4.2.1.20
   H2O + L-tryptophan zwitterion <-> indole + L-serine  (intracellular)
   Genes: Ethha_1325 or Ethha_1326 or MetaCyc_GIWT_1357_MONOMER or MetaCyc_GIWT_1358_MONOMER

26. Phosphoenolpyruvate:D-erythrose-4-phosphate C-(1-carboxyvinyl)transferase (phosphate hydrolysing, 2-carboxy-2-oxoethyl-forming), EC 2.5.1.54, 4.1.2.15
   H2O + D-erythrose 4-phosphate(2-) + phosphoenolpyruvate <-> 7-phospho-2-dehydro-3-deoxy-D-arabino-heptonate + phosphate  (intracellular)
   Genes: Ethha_2656 or MetaCyc_GIWT_2721_MONOMER

27. 2-Dehydro-3-deoxy-D-arabino-heptonate 7-phosphate phosphate-lyase (cyclyzing), EC 4.2.3.4, 4.6.1.3
   (-)-3-dehydroquinate + phosphate <-> 7-phospho-2-dehydro-3-deoxy-D-arabino-heptonate  (intracellular)
   Genes: Ethha_2658 or MetaCyc_GIWT_2723_MONOMER

28. N-(5-Phospho-D-ribosyl)anthranilate:pyrophosphate phosphoribosyl-transferase, EC 2.4.2.18
   anthranilate + 5-phosphoribosyl diphosphate <-> diphosphate(3-) + N-(5-phosphonato-beta-D-ribosyl)anthranilate  (intracellular)
   Genes: Ethha_1322 or MetaCyc_GIWT_1354_MONOMER

29. N-(5-Phospho-beta-D-ribosyl)anthranilate ketol-isomerase, EC 5.3.1.24
   N-(5-phosphonato-beta-D-ribosyl)anthranilate <-> 1-(2-carboxylatophenylamino)-1-deoxy-D-ribulose 5-phosphate(3-)  (intracellular)
   Genes: Ethha_1324 or MetaCyc_GIWT_1356_MONOMER

30. 3-Dehydroquinate hydro-lyase, EC 4.2.1.10
   H2O + 3-Dehydroshikimate <-> (-)-3-dehydroquinate  (intracellular)
   Genes: Ethha_0219 or MetaCyc_GIWT_221_MONOMER

31. 3-dehydroshikimate hydro-lyase, EC 4.2.1.118
   3-Dehydroshikimate <-> H2O + 3,4-dihydroxybenzoate  (intracellular)

Genes: Ethha_1325, Ethha_1326, MetaCyc_GIWT_1357_MONOMER, MetaCyc_GIWT_1358_MONOMER, Ethha_1439, Ethha_2246, Ethha_2692, MetaCyc_GIWT_244_MONOMER, Ethha_2656, MetaCyc_GIWT_2721_MONOMER, Ethha_2660, MetaCyc_GIWT_2725_MONOMER, Ethha_1323, MetaCyc_GIWT_1355_MONOMER, Ethha_1324, MetaCyc_GIWT_1356_MONOMER, Ethha_1322, MetaCyc_GIWT_1354_MONOMER, Ethha_1320, Ethha_1321, MetaCyc_GIWT_1353_MONOMER, MetaCyc_GIWT_1352_MONOMER, Ethha_2661, Ethha_2768, MetaCyc_GIWT_2726_MONOMER, Ethha_2657, MetaCyc_GIWT_2722_MONOMER, Ethha_2659, MetaCyc_GIWT_2724_MONOMER, Ethha_2654, MetaCyc_GIWT_2719_MONOMER, Ethha_2653, MetaCyc_GIWT_2718_MONOMER, MetaCyc_GIWT_2230_MONOMER, Ethha_0219, MetaCyc_GIWT_221_MONOMER, Ethha_2658, MetaCyc_GIWT_2723_MONOMER